# O-Antigen repeat unit biosynthesis - Corynebacterium diphtheriae NCTC 13129
KEGG pathway cdi00542
Organism: Corynebacterium diphtheriae NCTC 13129 (Prokaryotes > Bacteria > Actinomycetota > Corynebacterium)
Genes are placed on KEGG's reference pathway by orthology. The organism may not use every step.
Class: Metabolism > Glycan biosynthesis and metabolism

Genes:
  DIP1044: Glycosyl trasferase [K02851; EC 2.7.8.33, 2.7.8.35]
